# Cardiolipin Biosynthesis CL(i-14:0/i-13:0/i-15:0/a-17:0)[rac] (SMP0386344)

Organism: Homo sapiens
Category: Metabolite Pathway / Metabolic

## Summary
Cardiolipin (CL) is an important component of the inner mitochondrial membrane where it constitutes about 20% of the total lipid composition. It is essential for the optimal function of numerous enzymes that are involved in mitochondrial energy metabolism (Wikipedia). Cardiolipin biosynthesis occurs mainly in the mitochondria, but there also exists an alternative synthesis route for CDP-diacylglycerol that takes place in the endoplasmic reticulum. This second route may supplement this pathway. All membrane-localized enzymes are coloured dark green in the image. First, dihydroxyacetone phosphate (or glycerone phosphate) from glycolysis is used by the cytosolic enzyme glycerol-3-phosphate dehydrogenase [NAD(+)] to synthesize sn-glycerol 3-phosphate. Second, the mitochondrial outer membrane enzyme glycerol-3-phosphate acyltransferase esterifies an acyl-group to the sn-1 position of sn-glycerol 3-phosphate to form 1-acyl-sn-glycerol 3-phosphate (lysophosphatidic acid or LPA). Third, the enzyme 1-acyl-sn-glycerol-3-phosphate acyltransferase converts LPA into phosphatidic acid (PA or 1,2-diacyl-sn-glycerol 3-phosphate) by esterifying an acyl-group to the sn-2 position of the glycerol backbone. PA is then transferred to the inner mitochondrial membrane to continue cardiolipin synthesis. Fourth, magnesium-dependent phosphatidate cytidylyltransferase catalyzes the conversion of PA into CDP-diacylglycerol. Fifth, CDP-diacylglycerol--glycerol-3-phosphate 3-phosphatidyltransferase synthesizes phosphatidylglycerophosphate (PGP). Sixth, phosphatidylglycerophosphatase and protein-tyrosine phosphatase dephosphorylates PGP to form phosphatidylglycerol (PG). Last, cardiolipin synthase catalyzes the synthesis of cardiolipin by transferring a phosphatidyl group from a second CDP-diacylglycerol to PG. It requires a divalent metal cation cofactor.

## Reactions among these elements
1. Dihydroxyacetone phosphate + NADH => Glycerol 3-phosphate + NAD; enzyme: Glycerol-3-phosphate dehydrogenase [NAD(+)], cytoplasmic (GPD1)
2. Isotetradecanoyl-CoA + Glycerol 3-phosphate => Coenzyme A + LysoPA(i-14:0/0:0); enzyme: Glycerol-3-phosphate acyltransferase (GPAM)
3. LysoPA(i-14:0/0:0) + Isotridecanoyl-CoA => PA(i-14:0/i-13:0) + Coenzyme A; enzyme: 1-Acyl-sn-glycerol-3-phosphate acyltransferase epsilon (AGPAT5)
4. Cytidine triphosphate + PA(i-14:0/i-13:0) => Pyrophosphate + CDP-DG(i-14:0/i-13:0); enzyme: Phosphatidate cytidylyltransferase 2 (CDS2)
5. CDP-DG(i-14:0/i-13:0) + Glycerol 3-phosphate => PGP(i-14:0/i-13:0) + Cytidine monophosphate; enzyme: CDP-diacylglycerol--glycerol-3-phosphate 3-phosphatidyltransferase, mitochondrial (PGS1)

## Proteins
Glycerol-3-phosphate dehydrogenase [NAD(+)], cytoplasmic (GPD1, P21695); 1-Acyl-sn-glycerol-3-phosphate acyltransferase epsilon (AGPAT5, Q9NUQ2); Phosphatidate cytidylyltransferase 2 (CDS2, O95674); CDP-diacylglycerol--glycerol-3-phosphate 3-phosphatidyltransferase, mitochondrial (PGS1, Q32NB8); Phosphatidylglycerophosphatase and protein-tyrosine phosphatase 1 (PTPMT1, Q8WUK0); Cardiolipin synthase (CRLS1, Q9UJA2); Glycerol-3-phosphate acyltransferase

## Genes in the diagram
GPAM

## Metabolites
CDP-DG(i-14:0/i-13:0); CDP-DG(i-15:0/a-17:0); Coenzyme A; Cytidine monophosphate; Cytidine triphosphate; Dihydroxyacetone phosphate; Glycerol 3-phosphate; Hydrogen Ion; Isotetradecanoyl-CoA; Isotridecanoyl-CoA; LysoPA(i-14:0/0:0); NAD; NADH; PA(i-14:0/i-13:0); PG(16:0/16:0); PGP(i-14:0/i-13:0); Phosphate; Pyrophosphate; Water

## References
PMID 16678169, PMID 21173190, PMID 22409430, PMID 16460752, PMID 24549054, PMID 7772607, PMID 14702039, PMID 17974005